HOT1A3_NCBI_EC_numbers_gapfill_model_SEED_model (wosnat/HOT1A3-model): Alanine, aspartate and glutamate metabolism
Organism: an organism or community that the file does not name
14 reactions and 14 genes.
The model file names no subsystems; reactions are grouped by the subsystem or pathway that their identifiers have in BiGG, VMH, KEGG or MetaCyc, so a group may be only a fragment of its pathway.

reaction | equation | compartment | EC | gene rule | PMID
rxn00345_c0: N-Acetyl-L-aspartate amidohydrolase | H2O + N-Acetyl-L-aspartate <=> Acetate + L-Aspartate | cytosol_0 | 3.5.1.15 | ACZ81_RS14715 | -
rxn00262_c0: L-Aspartic acid:oxygen oxidoreductase (deaminating) | H2O + O2 + L-Aspartate => NH3 + H2O2 + Oxaloacetate | cytosol_0 | 1.4.3.16, 1.4.3.2 | ACZ81_RS13140 | -
rxn00416_c0: L-aspartate:L-glutamine amido-ligase (AMP-forming) | H2O + ATP + L-Aspartate + L-Glutamine => PPi + AMP + L-Glutamate + 2 H+ + L-Asparagine | cytosol_0 | 6.3.5.4 | ACZ81_RS13800 or ACZ81_RS06050 | -
rxn00555_c0: L glutamine D fructose 6 phosphate isomerase deaminating | L-Glutamine + D-fructose-6-phosphate <=> L-Glutamate + D-Glucosamine phosphate | cytosol_0 | 2.6.1.16 | ACZ81_RS18845 | -
rxn00182_c0: L-Glutamate:NAD+ oxidoreductase (deaminating) | H2O + NAD + L-Glutamate <=> NADH + NH3 + 2-Oxoglutarate + H+ | cytosol_0 | 1.4.1.2, 1.4.1.3, 1.4.1.4 | ACZ81_RS09420 | -
rxn00184_c0: L-Glutamate:NADP+ oxidoreductase (deaminating) | H2O + NADP + L-Glutamate <=> NADPH + NH3 + 2-Oxoglutarate + H+ | cytosol_0 | 1.4.1.3, 1.4.1.4 | ACZ81_RS09420 | -
rxn00085_c0: L-Glutamate:NADP+ oxidoreductase (transaminating) | NADP + 2 L-Glutamate <=> NADPH + 2-Oxoglutarate + L-Glutamine + H+ | cytosol_0 | 1.4.1.13 | ACZ81_RS15340 | -
rxn00189_c0: L-Glutamine amidohydrolase | H2O + L-Glutamine => NH3 + L-Glutamate | cytosol_0 | 3.5.1.2, 3.5.1.38, 6.3.5.4 | ACZ81_RS13670 or ACZ81_RS13800 or ACZ81_RS07090 or ACZ81_RS06050 or ACZ81_RS07085 | -
rxn00187_c0: L-Glutamate:ammonia ligase (ADP-forming) | ATP + NH3 + L-Glutamate => ADP + Phosphate + L-Glutamine + H+ | cytosol_0 | 6.3.1.2 | ACZ81_RS15550 | -
rxn15064_c0: L glutamine D fructose 6 phosphate isomerase deaminating | L-Glutamine + 6-O-phosphonato-beta-D-fructofuranose <=> L-Glutamate + D-Glucosamine phosphate | cytosol_0 | 2.6.1.16 | ACZ81_RS18845 | -
rxn00340_c0: L-Aspartate:ammonia ligase (AMP-forming) | ATP + NH3 + L-Aspartate => PPi + AMP + 2 H+ + L-Asparagine | cytosol_0 | 6.3.1.1, 6.3.5.4 | ACZ81_RS06050 or ACZ81_RS13800 | -
rxn01434_c0: L-Citrulline:L-aspartate ligase (AMP-forming) | ATP + L-Aspartate + Citrulline => PPi + AMP + 2 H+ + L-Argininosuccinate | cytosol_0 | 6.3.4.5 | ACZ81_RS02045 | -
rxn00802_c0: 2 Nomega L argininosuccinate arginine lyase fumarate forming | L-Argininosuccinate <=> L-Arginine + Fumarate | cytosol_0 | 4.3.2.1 | ACZ81_RS02040 | -
rxn00278_c0: L-Alanine:NAD+ oxidoreductase (deaminating) | H2O + NAD + L-Alanine <=> NADH + NH3 + Pyruvate + H+ | cytosol_0 | 1.4.1.1 | ACZ81_RS10630 | -

Genes: ACZ81_RS13140, ACZ81_RS13800, ACZ81_RS06050, ACZ81_RS02040, ACZ81_RS14715, ACZ81_RS18845, ACZ81_RS09420, ACZ81_RS15550, ACZ81_RS13670, ACZ81_RS07090, ACZ81_RS07085, ACZ81_RS10630, ACZ81_RS02045, ACZ81_RS15340